One subsystem of KBase model GCF_000833025.1, a genome-scale metabolic model of Myroides profundi: 67 reactions and 41 genes.
The model file names no subsystems; reactions are grouped by the subsystem or pathway that their identifiers have in BiGG, VMH, KEGG or MetaCyc, so a group may be only a fragment of its pathway.

1. ADNt2r
   H+ [extracellular space] + Adenosine [extracellular space] <-> H+ [cytosol] + Adenosine [cytosol]
   Genes: MPR_RS13880

2. Lead (Pb+2) ABC transporter
   H2O [cytosol] + ATP [cytosol] + Pb [cytosol] -> ADP [cytosol] + Phosphate [cytosol] + H+ [cytosol] + Pb [extracellular space]
   Genes: MPR_RS03610 and MPR_RS05145

3. oligopeptide-transporting ATPase, EC 3.6.3.23, 3.A.1.5.-
   H2O [cytosol] + ATP [cytosol] + L-alanylglycine [extracellular space] -> ADP [cytosol] + Phosphate [cytosol] + H+ [cytosol] + L-alanylglycine [cytosol]
   Genes: MPR_RS13815 or (MPR_RS06370 and MPR_RS12720)

4. deoxyuridine transport in via proton symport
   H+ [extracellular space] + Deoxyuridine [extracellular space] <-> H+ [cytosol] + Deoxyuridine [cytosol]
   Genes: MPR_RS13880

5. Dipeptide transport via ABC system (ala-thr), EC 3.A.1.5.-
   H2O [cytosol] + ATP [cytosol] + ala-L-Thr-L [extracellular space] -> ADP [cytosol] + Phosphate [cytosol] + H+ [cytosol] + ala-L-Thr-L [cytosol]
   Genes: MPR_RS13815 or (MPR_RS06370 and MPR_RS12720)

6. phosphate ABC transporter permease protein
   PPi [cytosol] + H+ [cytosol] -> PPi [extracellular space] + H+ [extracellular space]
   Genes: MPR_RS13000 and MPR_RS02740

7. Dipeptide transport via ABC system (ala-glu), EC 3.A.1.5.-
   H2O [cytosol] + ATP [cytosol] + ala-L-glu-L [extracellular space] -> ADP [cytosol] + Phosphate [cytosol] + H+ [cytosol] + ala-L-glu-L [cytosol]
   Genes: MPR_RS13815 or (MPR_RS06370 and MPR_RS12720)

8. INSt2r
   H+ [extracellular space] + Inosine [extracellular space] <-> H+ [cytosol] + Inosine [cytosol]
   Genes: MPR_RS13880

9. Transport of cytidine, extracellular
   H+ [extracellular space] + Cytidine [extracellular space] <-> H+ [cytosol] + Cytidine [cytosol]
   Genes: MPR_RS13880

10. Transport of thymidine, extracellular
   H+ [extracellular space] + Thymidine [extracellular space] <-> H+ [cytosol] + Thymidine [cytosol]
   Genes: MPR_RS13880

11. Branched chain amino acid:H+ symporter (Leucine)
   H+ [extracellular space] + L-Leucine [extracellular space] <-> H+ [cytosol] + L-Leucine [cytosol]
   Genes: MPR_RS03545

12. chromate transport out via proton antiport, EC 2.A.51.-.-
   H+ [extracellular space] + chromate [cytosol] <-> H+ [cytosol] + chromate [extracellular space]
   Genes: MPR_RS06250 and MPR_RS06245

13. oligopeptide-transporting ATPase, EC 3.6.3.23, 3.A.1.5.-
   H2O [cytosol] + ATP [cytosol] + Cys-Gly [extracellular space] -> ADP [cytosol] + Phosphate [cytosol] + H+ [cytosol] + Cys-Gly [cytosol]
   Genes: MPR_RS13815 or (MPR_RS06370 and MPR_RS12720)

14. oligopeptide-transporting ATPase, EC 3.6.3.23, 3.A.1.5.-
   H2O [cytosol] + ATP [cytosol] + Gly-Met [extracellular space] -> ADP [cytosol] + Phosphate [cytosol] + H+ [cytosol] + Gly-Met [cytosol]
   Genes: MPR_RS13815 or (MPR_RS06370 and MPR_RS12720)

15. cytochrome oxidase bo3 (ubiquinol-8: 2.5 protons)
   0.5 O2 [cytosol] + 2.5 H+ [cytosol] + Ubiquinol-8 [cytosol] -> H2O [cytosol] + 2.5 H+ [extracellular space] + Ubiquinone-8 [cytosol]
   Genes: MPR_RS12340 and MPR_RS17325

16. Transport of deoxyadenosine, extracellular
   H+ [extracellular space] + Deoxyadenosine [extracellular space] <-> H+ [cytosol] + Deoxyadenosine [cytosol]
   Genes: MPR_RS13880

17. Hexadecanoate transport via proton symport
   H+ [extracellular space] + Palmitate [extracellular space] <-> H+ [cytosol] + Palmitate [cytosol]
   Genes: MPR_RS02815

18. oligopeptide-transporting ATPase, EC 3.6.3.23, 3.A.1.5.-
   H2O [cytosol] + ATP [cytosol] + ala-L-asp-L [extracellular space] -> ADP [cytosol] + Phosphate [cytosol] + H+ [cytosol] + ala-L-asp-L [cytosol]
   Genes: MPR_RS13815 or (MPR_RS06370 and MPR_RS12720)

19. Transport of deoxycytidine, extracellular
   H+ [extracellular space] + Deoxycytidine [extracellular space] <-> H+ [cytosol] + Deoxycytidine [cytosol]
   Genes: MPR_RS13880

20. Branched chain amino acid:H+ symporter (Isoleucine)
   H+ [extracellular space] + L-Isoleucine [extracellular space] <-> H+ [cytosol] + L-Isoleucine [cytosol]
   Genes: MPR_RS03545

21. Gly-Phe ABC transporters, EC 3.A.1.5.-
   H2O [cytosol] + ATP [cytosol] + Gly-Phe [extracellular space] -> ADP [cytosol] + Phosphate [cytosol] + H+ [cytosol] + Gly-Phe [cytosol]
   Genes: MPR_RS13815 or (MPR_RS06370 and MPR_RS12720)

22. ferrichrome transport via ABC system
   H2O [cytosol] + ATP [cytosol] + Ferrichrome [extracellular space] -> ADP [cytosol] + Phosphate [cytosol] + H+ [cytosol] + Ferrichrome [cytosol]
   Genes: MPR_RS05825 and MPR_RS11950

23. Gly-Cys ABC transporters, EC 3.A.1.5.-
   H2O [cytosol] + ATP [cytosol] + Gly-Cys [extracellular space] -> ADP [cytosol] + Phosphate [cytosol] + H+ [cytosol] + Gly-Cys [cytosol]
   Genes: MPR_RS13815 or (MPR_RS06370 and MPR_RS12720)

24. deoxyguanosine transport in via proton symport
   H+ [extracellular space] + Deoxyguanosine [extracellular space] <-> H+ [cytosol] + Deoxyguanosine [cytosol]
   Genes: MPR_RS13880

25. oligopeptide-transporting ATPase, EC 3.6.3.23, 3.A.1.5.-
   H2O [cytosol] + ATP [cytosol] + Gly-Gln [extracellular space] -> ADP [cytosol] + Phosphate [cytosol] + H+ [cytosol] + Gly-Gln [cytosol]
   Genes: MPR_RS13815 or (MPR_RS06370 and MPR_RS12720)

26. allantoin transport in via proton symport
   H+ [extracellular space] + Allantoin [extracellular space] <-> H+ [cytosol] + Allantoin [cytosol]
   Genes: MPR_RS11385

27. deoxyinosine transport in via proton symport
   H+ [extracellular space] + Deoxyinosine [extracellular space] <-> H+ [cytosol] + Deoxyinosine [cytosol]
   Genes: MPR_RS13880

28. ATP phosphohydrolase (vitamin B12-importing), EC 3.6.3.33
   H2O [cytosol] + ATP [cytosol] + Vitamin B12r [extracellular space] -> ADP [cytosol] + Phosphate [cytosol] + H+ [cytosol] + Vitamin B12r [cytosol]
   Genes: MPR_RS13985 and MPR_RS13990 and MPR_RS05630 and MPR_RS11320

29. cytosine transport in via proton symport
   H+ [extracellular space] + Cytosine [extracellular space] <-> H+ [cytosol] + Cytosine [cytosol]
   Genes: MPR_RS11385

30. Na+/malate symporter
   L-Malate [extracellular space] + Na+ [extracellular space] <-> L-Malate [cytosol] + Na+ [cytosol]
   Genes: MPR_RS11745 and MPR_RS12320

31. Maltose permease MAL31, EC 2.A.56.-.-
   H+ [extracellular space] + L-Malate [extracellular space] <-> H+ [cytosol] + L-Malate [cytosol]
   Genes: MPR_RS11745 and MPR_RS12320

32. Thiamine transporter
   H+ [extracellular space] + Thiamin [extracellular space] <-> H+ [cytosol] + Thiamin [cytosol]
   Genes: MPR_RS11385

33. Inorganic phosphate transporter, EC 2.A.20.-.-
   Phosphate [cytosol] + H+ [cytosol] -> Phosphate [extracellular space] + H+ [extracellular space]
   Genes: MPR_RS13000 and MPR_RS02740

34. Alanine-Sodium symporter
   L-Alanine [extracellular space] + Na+ [extracellular space] <-> L-Alanine [cytosol] + Na+ [cytosol]
   Genes: MPR_RS03145

35. Gly-Try ABC transporters, EC 3.A.1.5.-
   H2O [cytosol] + ATP [cytosol] + Gly-Tyr [extracellular space] -> ADP [cytosol] + Phosphate [cytosol] + H+ [cytosol] + Gly-Tyr [cytosol]
   Genes: MPR_RS13815 or (MPR_RS06370 and MPR_RS12720)

36. Proton sodium antiport
   H+ [cytosol] + Na+ [extracellular space] <-> H+ [extracellular space] + Na+ [cytosol]
   Genes: MPR_RS04480 or (MPR_RS12430 and MPR_RS13315)

37. Tetradecanoate transport via proton symport
   H+ [extracellular space] + Myristic acid [extracellular space] <-> H+ [cytosol] + Myristic acid [cytosol]
   Genes: MPR_RS02815

38. cobalt transport in/out via permease (no H+)
   Co2+ [cytosol] <-> Co2+ [extracellular space]
   Genes: MPR_RS08320

39. Guanosine ion-coupled transport
   H+ [extracellular space] + Guanosine [extracellular space] <-> H+ [cytosol] + Guanosine [cytosol]
   Genes: MPR_RS13880

40. chlorideion transport out via diffusion
   Cl- [cytosol] <-> Cl- [extracellular space]
   Genes: MPR_RS04440 and MPR_RS12400

41. Transport of a-ketoglutarate, extracellular, EC 2.A.1.6.-
   2-Oxoglutarate [extracellular space] + H+ [extracellular space] <-> 2-Oxoglutarate [cytosol] + H+ [cytosol]
   Genes: MPR_RS11745 and MPR_RS12320

42. oligopeptide-transporting ATPase, EC 3.6.3.23, 3.A.1.5.-
   H2O [cytosol] + ATP [cytosol] + Ala-Leu [extracellular space] -> ADP [cytosol] + Phosphate [cytosol] + H+ [cytosol] + Ala-Leu [cytosol]
   Genes: MPR_RS13815 or (MPR_RS06370 and MPR_RS12720)

43. oligopeptide-transporting ATPase, EC 3.6.3.23
   H2O [cytosol] + ATP [cytosol] + gly-asp-L [extracellular space] -> ADP [cytosol] + Phosphate [cytosol] + H+ [cytosol] + gly-asp-L [cytosol]
   Genes: MPR_RS13815 or (MPR_RS06370 and MPR_RS12720)

44. Hypoxanthine ion-coupled transport
   H+ [extracellular space] + HYXN [extracellular space] <-> H+ [cytosol] + HYXN [cytosol]
   Genes: MPR_RS09640

45. Dipeptide transport via ABC system (gly-pro-L), EC 3.A.1.5.-
   H2O [cytosol] + ATP [cytosol] + gly-pro-L [extracellular space] -> ADP [cytosol] + Phosphate [cytosol] + H+ [cytosol] + gly-pro-L [cytosol]
   Genes: MPR_RS13815 or (MPR_RS06370 and MPR_RS12720)

46. sulfate transport in via proton symport, EC 2.A.53.-.-
   Sulfate [extracellular space] + H+ [extracellular space] <-> Sulfate [cytosol] + H+ [cytosol]
   Genes: MPR_RS04385

47. cytochrome-c oxidase (H+/e- = 2), EC 1.9.3.1
   0.5 O2 [cytosol] + 6 H+ [cytosol] + 2 Cytochrome c2+ [cytosol] <-> H2O [cytosol] + 4 H+ [extracellular space] + 2 Cytochrome c3+ [cytosol]
   Genes: MPR_RS02625 and MPR_RS08145 and MPR_RS02630

48. Gly-Leu ABC transporters, EC 3.A.1.5.-
   H2O [cytosol] + ATP [cytosol] + Gly-Leu [extracellular space] -> ADP [cytosol] + Phosphate [cytosol] + H+ [cytosol] + Gly-Leu [cytosol]
   Genes: MPR_RS13815 or (MPR_RS06370 and MPR_RS12720)

49. TYRt6, EC 2.A.3.1.-
   H+ [extracellular space] + L-Tyrosine [extracellular space] <-> H+ [cytosol] + L-Tyrosine [cytosol]
   Genes: MPR_RS14630 and MPR_RS14635 and MPR_RS01415

50. O2 transport via diffusion
   O2 [extracellular space] <-> O2 [cytosol]

51. Vitamin ABC transport
   H2O [cytosol] + ATP [cytosol] + Vitamin B12 [extracellular space] -> ADP [cytosol] + Phosphate [cytosol] + H+ [cytosol] + Vitamin B12 [cytosol]
   Genes: MPR_RS13985 and MPR_RS13990 and MPR_RS05630 and MPR_RS11320

52. choline transport via proton symport
   H+ [extracellular space] + Choline [extracellular space] <-> H+ [cytosol] + Choline [cytosol]
   Genes: MPR_RS02110

53. Dipeptide transport via ABC system (gly-glu)
   H2O [cytosol] + ATP [cytosol] + gly-glu-L [extracellular space] -> ADP [cytosol] + Phosphate [cytosol] + H+ [cytosol] + gly-glu-L [cytosol]
   Genes: MPR_RS13815 or (MPR_RS06370 and MPR_RS12720)

54. L-valine transport in via proton symport
   H+ [extracellular space] + L-Valine [extracellular space] <-> H+ [cytosol] + L-Valine [cytosol]
   Genes: MPR_RS03545

55. oligopeptide-transporting ATPase, EC 3.6.3.23, 3.A.1.5.-
   H2O [cytosol] + ATP [cytosol] + Ala-Gln [extracellular space] -> ADP [cytosol] + Phosphate [cytosol] + H+ [cytosol] + Ala-Gln [cytosol]
   Genes: MPR_RS13815 or (MPR_RS06370 and MPR_RS12720)

56. Uracil permease, EC 2.A.40.-.-
   H+ [extracellular space] + Uracil [extracellular space] <-> H+ [cytosol] + Uracil [cytosol]
   Genes: MPR_RS11385 or MPR_RS05055

57. Dipeptide transport via ABC system (met-ala), EC 3.A.1.5.-
   H2O [cytosol] + ATP [cytosol] + met-L-ala-L [extracellular space] -> ADP [cytosol] + Phosphate [cytosol] + H+ [cytosol] + met-L-ala-L [cytosol]
   Genes: MPR_RS13815 or (MPR_RS06370 and MPR_RS12720)

58. Dipeptide transport via ABC system (gly-asn), EC 3.A.1.5.-
   H2O [cytosol] + ATP [cytosol] + gly-asn-L [extracellular space] -> ADP [cytosol] + Phosphate [cytosol] + H+ [cytosol] + gly-asn-L [cytosol]
   Genes: MPR_RS13815 or (MPR_RS06370 and MPR_RS12720)

59. Octadecanoate transport via proton symport
   H+ [extracellular space] + ocdca [extracellular space] <-> H+ [cytosol] + ocdca [cytosol]
   Genes: MPR_RS02815

60. oligopeptide-transporting ATPase, EC 3.6.3.23, 3.A.1.5.-
   H2O [cytosol] + ATP [cytosol] + Ala-His [extracellular space] -> ADP [cytosol] + Phosphate [cytosol] + H+ [cytosol] + Ala-His [cytosol]
   Genes: MPR_RS13815 or (MPR_RS06370 and MPR_RS12720)

61. CO2 transporter via diffusion
   CO2 [extracellular space] <-> CO2 [cytosol]

62. ZN2t4
   Zn2+ [extracellular space] + H+ [cytosol] + K+ [cytosol] -> Zn2+ [cytosol] + H+ [extracellular space] + K+ [extracellular space]

63. Ammonia transport via diffusion
   NH3 [extracellular space] -> NH3 [cytosol]

64. Copper transport via ABC system
   H2O [cytosol] + ATP [cytosol] + Cu2+ [extracellular space] -> ADP [cytosol] + Phosphate [cytosol] + Cu2+ [cytosol] + H+ [cytosol]
   Genes: MPR_RS03610 and MPR_RS05145 and MPR_RS03920

65. Copper-transporting ATPase, EC 3.6.3.-, 3.6.3.4, 3.A.3.-.-
   H2O [cytosol] + ATP [cytosol] + Cu2+ [cytosol] -> ADP [cytosol] + Phosphate [cytosol] + Cu2+ [extracellular space] + H+ [cytosol]
   Genes: MPR_RS03610 and MPR_RS05145 and MPR_RS03920

66. Mg2+-importing ATPase, EC 3.6.3.2, 7.2.2.m
   H2O [cytosol] + ATP [cytosol] + Mg [extracellular space] -> ADP [cytosol] + Phosphate [cytosol] + H+ [cytosol] + Mg [cytosol]

67. magnesium transport in/out via permease (no H+), EC 1.A.35.-.-
   Mg [cytosol] <-> Mg [extracellular space]
   Genes: MPR_RS08320

Subsystem: Transport